85963.7 (emmamglass/PATHGENN): Taurine and hypotaurine metabolism
Organism: Helicobacter pylori J99
3 reactions and 3 genes.
The model file names no subsystems; reactions are grouped by the subsystem or pathway that their identifiers have in BiGG, VMH, KEGG or MetaCyc, so a group may be only a fragment of its pathway.
Gene identifiers with a prefix, such as hpj:jhp_0841, appear to be sequence matches in KEGG and can belong to other species.

- Phosphate + Acetyl-CoA ⇌ Acetylphosphate + CoA in the cytosol. Acetyl-Coa:Phosphate Acetyltransferase (EC 2.3.1.8), encoded by hpj:jhp_0841.
- ATP + Acetate ⇌ ADP + Acetylphosphate in the cytosol. Acetate Kinase (Ec:2.7.2.1) (EC 2.7.2.15), encoded by hpj:jhp_0840.
- Taurine + (5-L-Glutamyl)-peptide ⇌ 5-Glutamyl-taurine + Peptide in the cytosol. (5-L-Glutamyl)-Peptide:Taurine 5-Glutamyltransferase (EC 2.3.2.2), encoded by hpj:jhp_1046.

Genes: hpj:jhp_0841, hpj:jhp_0840, hpj:jhp_1046